ADP-L-glycero-beta-D-manno-heptose biosynthesis in Brevundimonas naejangsanensis
Subsystem of Brevundimonas-naejangsanensis (paromita98/RECONSTRUCTION-OF-GENOME-SCALE-METABOLIC-MODEL), a genome-scale metabolic model of Brevundimonas naejangsanensis. It holds 5 reactions and 2 genes.

1. D-glycero-beta-D-manno-heptose-7-phosphate aldose-ketose-isomerase, EC 5.3.1.28
   Sedoheptulose7-phosphate ⇌ D-Glycero-D-manno-heptose7-phosphate  (cytosol)
   MetaNetX MNXR104235

2. ATP:D-glycero-beta-D-manno-heptose 7-phosphate 1-phosphotransferase, EC 2.7.1.167
   ATP + D-Glycero-D-manno-heptose7-phosphate → H+ + ADP + D-Glycero-D-manno-heptose1-7-bisphosphate  (cytosol)
   Genes: NZ_CP032707_1_2828060_2826702
   MetaNetX MNXR109732

3. D-glycero-beta-D-manno-heptose 1,7-bisphosphate 7-phosphohydrolase, EC 3.1.3.82
   H2O + D-Glycero-D-manno-heptose1-7-bisphosphate → Phosphate + D-Glycero-D-manno-heptose1-phosphate  (cytosol)
   KEGG R05647; MetaNetX MNXR109733

4. ATP:D-glycero-beta-D-manno-heptose 1-phosphate adenylyltransferase, EC 2.7.7.70
   ATP + D-Glycero-D-manno-heptose1-phosphate ⇌ PPi + ADP-D-glycero-D-manno-heptose  (cytosol)
   Genes: NZ_CP032707_1_2828060_2826702
   KEGG R05644; MetaNetX MNXR100378

5. ADP-D-glycero-D-manno-heptose 6-epimerase, EC 5.1.3.20
   ADP-D-glycero-D-manno-heptose ⇌ ADP-L-glycero-D-manno-heptose  (cytosol)
   Genes: NZ_CP032707_1_2826651_2825698
   KEGG R05176; MetaNetX MNXR95551